Folate biosynthesis in an organism or community that the file does not name
Subsystem of pst_feeder (gregmedlock/psy_recon), a genome-scale metabolic model of an organism or community that the file does not name. It holds 3 reactions and 3 genes.
The model file names no subsystems; reactions are grouped by the subsystem or pathway that their identifiers have in BiGG, VMH, KEGG or MetaCyc, so a group may be only a fragment of its pathway.

1. chorismate:L-glutamine aminotransferase (rxn01257_c0), EC 2.6.1.85
   L-Glutamine + Chorismate <-> L-Glutamate + ADC  (cytosol)
   Genes: PSPTO_2282

2. 7,8-dihydropteroate:L-glutamate ligase (ADP-forming) (rxn01603_c0), EC 6.3.2.12, 6.3.2.17
   ATP + L-Glutamate + Dihydropteroate -> ADP + Phosphate + H+ + Dihydrofolate  (cytosol)
   Genes: PSPTO_3814

3. 4-amino-4-deoxychorismate pyruvate-lyase (rxn03841_c0), EC 4.1.3.38
   ADC -> Pyruvate + H+ + ABEE  (cytosol)
   Genes: PSPTO_3829